One subsystem of KBase model GCF_001709315.1, a genome-scale metabolic model of Pantoea agglomerans: 6 reactions and 4 genes.
The model file names no subsystems; reactions are grouped by the subsystem or pathway that their identifiers have in BiGG, VMH, KEGG or MetaCyc, so a group may be only a fragment of its pathway.

- H2O + L-Arabinono-1,4-lactone => H+ + L-Arabinonate in the cytosol. L-Arabinono-1,4-lactone lactonohydrolase (EC 3.1.1.15), encoded by BEE12_RS12910.
- D-Mucic acid => H2O + 5-Dehydro-4-deoxy-D-glucarate in the cytosol. galactarate hydro-lyase (5-dehydro-4-deoxy-D-glucarate-forming) (EC 4.2.1.42), encoded by BEE12_RS02915.
- 5-Dehydro-4-deoxy-D-glucarate <=> Pyruvate + Tartronate semialdehyde in the cytosol. 5-Dehydro-4-deoxy-D-glucarate tartronate-semialdehyde-lyase (EC 4.1.2.20), encoded by BEE12_RS02895.
- Pyruvate + Tartronate semialdehyde <=> 2-Dehydro-3-deoxy-D-glucarate in the cytosol. rxn02346 (EC 4.1.2.20), encoded by BEE12_RS02895.
- D-Glucarate => H2O + 2-Dehydro-3-deoxy-D-glucarate in the cytosol. D-glucarate hydro-lyase (EC 4.2.1.40), encoded by BEE12_RS02900.
- D-Glucarate => H2O + 5-Dehydro-4-deoxy-D-glucarate in the cytosol. D-Glucarate hydro-lyase (EC 4.2.1.40), encoded by BEE12_RS02900.

Subsystem: Ascorbate and aldarate metabolism